chlorosalicylate degradation in an organism or community that the file does not name
Subsystem of output (mishakula-group/BioEMMA_article), a genome-scale metabolic model of an organism or community that the file does not name. It holds 3 reactions and 8 genes.

- H+ + NADH + Maleylacetate → NAD + 3-Oxoadipate in the cytosol. 3-oxoadipate:NAD+ oxidoreductase (EC 1.3.1.32), encoded by GJPNBCKF_00715 or GJPNBCKF_02933 or GJPNBCKF_03039 or GJPNBCKF_03333 or GJPNBCKF_03409 or GJPNBCKF_03979 or GJPNBCKF_04011 or GJPNBCKF_04182. KEGG R02988; MetaNetX MNXR107871.
- H+ + NADPH + Maleylacetate → NADP + 3-Oxoadipate in the cytosol. 3-oxoadipate:NADP+ oxidoreductase (EC 1.3.1.32), encoded by GJPNBCKF_00715 or GJPNBCKF_02933 or GJPNBCKF_03039 or GJPNBCKF_03333 or GJPNBCKF_03409 or GJPNBCKF_03979 or GJPNBCKF_04011 or GJPNBCKF_04182. KEGG R02989; MetaNetX MNXR107872.
- H+ + NADH + 5-Methylmaleylacetate → NAD + 2-Methyl-3-oxoadipate in the cytosol. maleylacetate reductase (EC 1.3.1.32), encoded by GJPNBCKF_00715 or GJPNBCKF_02933 or GJPNBCKF_03039 or GJPNBCKF_03333 or GJPNBCKF_03409 or GJPNBCKF_03979 or GJPNBCKF_04011 or GJPNBCKF_04182.

Genes: GJPNBCKF_00715, GJPNBCKF_02933, GJPNBCKF_03039, GJPNBCKF_03333, GJPNBCKF_03409, GJPNBCKF_03979, GJPNBCKF_04011, GJPNBCKF_04182